PWY-8017-2 in an organism or community that the file does not name
Subsystem of HB (cumbof/muODE), a genome-scale metabolic model of an organism or community that the file does not name. It holds 12 reactions and 3 genes.

- 2-Oxoglutarate + L-Aspartate <-> L-Glutamate + Oxaloacetate in the cytosol. L-Aspartate:2-oxoglutarate aminotransferase (EC 2.6.1.1, 2.6.1.57, 2.6.1.27), encoded by DS996843_1_130 or DS996848_1_51.
- 2-Oxoglutarate + L-Tryptophan <-> L-Glutamate + Indolepyruvate in the cytosol. L-Tryptophan:2-oxoglutarate aminotransferase (EC 2.6.1.1, 2.6.1.57, 2.6.1.27), encoded by DS996843_1_130 or DS996848_1_51.
- 2-Oxoglutarate + L-Phenylalanine <-> L-Glutamate + Phenylpyruvate in the cytosol. L-Phenylalanine:2-oxoglutarate aminotransferase (EC 2.6.1.1, 2.6.1.57, 2.6.1.27), encoded by DS996843_1_130 or DS996848_1_51.
- 2-Oxoglutarate + L-Tyrosine <-> L-Glutamate + p-hydroxyphenylpyruvate in the cytosol. L-Tyrosine:2-oxoglutarate aminotransferase (EC 2.6.1.1, 2.6.1.57, 2.6.1.27), encoded by DS996843_1_130 or DS996848_1_51.
- 2-Oxoglutarate + L-Cysteine <-> L-Glutamate + Mercaptopyruvate in the cytosol. L-Cysteine:2-oxoglutarate aminotransferase (EC 2.6.1.1, 2.6.1.57, 2.6.1.27), encoded by DS996843_1_130 or DS996848_1_51.
- 2-Oxoglutarate + L-Cysteate <-> L-Glutamate + 3-Sulfopyruvate in the cytosol. L-Cysteate:2-oxoglutarate aminotransferase (EC 2.6.1.1, 2.6.1.57, 2.6.1.27), encoded by DS996843_1_130 or DS996848_1_51.
- 2-Oxoglutarate + 3-Sulfinoalanine <-> L-Glutamate + 3-Sulfinopyruvate in the cytosol. 3-Sulfino-L-alanine:2-oxoglutarate aminotransferase (EC 2.6.1.1, 2.6.1.57, 2.6.1.27), encoded by DS996843_1_130 or DS996848_1_51.
- 2-Oxoglutarate + 5-Hydroxy-L-tryptophan <-> L-Glutamate + 5-Hydroxyindolepyruvate in the cytosol. 5-Hydroxy-L-tryptophan:2-oxoglutarate aminotransferase (EC 2.6.1.1, 2.6.1.57, 2.6.1.27), encoded by DS996843_1_130 or DS996848_1_51.
- 2-Oxoglutarate + (2S,4R)-2-amino-4-hydroxypentanedioate <-> L-Glutamate + (2R)-2-hydroxy-4-oxopentanedioate in the cytosol. L-erythro-4-Hydroxyglutamate:2-oxoglutarate aminotransferase (EC 2.6.1.1, 2.6.1.57, 2.6.1.27), encoded by DS996843_1_130 or DS996848_1_51.
- ETF-Reduced + (E)-Cinnamate -> H+ + ETF-Oxidized + Phenylpropanoate in the cytosol. 3-(aryl)acrylate reductase (EC 1.3.8.15), encoded by DS996842_1_128.
- ETF-Reduced + (2E)-3-(1H-indol-3-yl)prop-2-enoate -> H+ + ETF-Oxidized + 3-(1H-indol-3-yl)propanoate in the cytosol. 3-(aryl)acrylate reductase (EC 1.3.8.15), encoded by DS996842_1_128.
- ETF-Reduced + 4-Coumarate -> H+ + ETF-Oxidized + Phloretate in the cytosol. 3-(aryl)acrylate reductase (EC 1.3.8.15), encoded by DS996842_1_128.

Genes: DS996843_1_130, DS996848_1_51, DS996842_1_128